Peptidoglycan biosynthesis in Lactobacillus crispatus ST1
Subsystem of Lactobacillus crispatus ST1 (Tjmoutinho/Lactobacillus), a genome-scale metabolic model of Lactobacillus crispatus ST1. It holds 7 reactions and 4 genes.
The model file names no subsystems; reactions are grouped by the subsystem or pathway that their identifiers have in BiGG, VMH, KEGG or MetaCyc, so a group may be only a fragment of its pathway.

- ATP + L-Lysine + UDP-N-acetylmuramoyl-L-alanyl-D-glutamate <-> ADP + Phosphate + H+ + UDP-N-acetylmuramoyl-L-alanyl-D-glutamyl-L-lysine in the cytosol. UDP-N-acetylmuramoyl-L-alanyl-D-glutamate:L-lysine gamma-ligase (ADP-forming) (EC 6.3.2.7), encoded by 748671_._3_._peg_._1431.
- H2O + Bactoprenyl diphosphate -> Phosphate + 2 H+ + Undecaprenylphosphate in the cytosol. Undecaprenyl-diphosphate phosphohydrolase (EC 3.6.1.27), no gene assigned.
- Undecaprenylphosphate + UDPMurAc(oyl-L-Ala-D-gamma-Glu-L-Lys-D-Ala-D-Ala) <-> UMP + MurAc(oyl-L-Ala-D-gamma-Glu-L-Lys-D-Ala-D-Ala)-diphospho- undecaprenol in the cytosol. UDPMurAc(oyl-L-Ala-D-gamma-Glu-L-Lys-D-Ala-D-Ala):undecaprenyl-phosphate phospho-N-acetylmuramoyl-pentapeptide-transferase (EC 2.7.8.13), encoded by 748671_._3_._peg_._803.
- Undecaprenylphosphate + UDP-N-acetylmuramoyl-L-alanyl-D-glutamyl-6-carboxy-L-lysyl-D-alanyl- D-alanine <-> UMP + Undecaprenyl-diphospho-N-acetylmuramoyl-L-alanyl-D-glutamyl-meso-2-6-diaminopimeloyl-D-alanyl-D-alanine in the cytosol. UDP-N-acetylmuramoyl-L-alanyl-gamma-D-glutamyl-meso-2,6-diaminopimeloyl-D-alanyl-D-alanine:undecaprenyl-phosphate phospho-N-acetylmuramoyl-pentapeptide-transferase (EC 2.7.8.13), encoded by 748671_._3_._peg_._803.
- UDP-N-acetylglucosamine + Undecaprenyl-diphospho-N-acetylmuramoyl-L-alanyl-D-glutamyl-meso-2-6-diaminopimeloyl-D-alanyl-D-alanine <-> UDP + Undecaprenyl-diphospho-N-acetylmuramoyl--N-acetylglucosamine-L-ala-D-glu-meso-2-6-diaminopimeloyl-D-ala-D-ala in the cytosol. UDP-N-acetyl-D-glucosamine:undecaprenyl-diphospho-N-acetylmuramoyl-L-alanyl-gamma-D-glutamyl-meso-2,6-diaminopimeloyl-D-alanyl-D-alanine 4-beta-N-acetylglucosaminlytransferase (EC 2.4.1.227), encoded by 748671_._3_._peg_._805.
- UDP-N-acetylglucosamine + MurAc(oyl-L-Ala-D-gamma-Glu-L-Lys-D-Ala-D-Ala)-diphospho- undecaprenol <-> UDP + Undecaprenyl-diphospho-N-acetylmuramoyl-(N-acetylglucosamine)-L-alanyl-gamma-D-glutamyl-L-lysyl-D-alanyl-D-alanine in the cytosol. UDP-N-acetyl-D-glucosamine:N-acetyl-alpha-D-muramyl(oyl-L-Ala-gamma-D-Glu-L-Lys-D-Ala-D-Ala)-diphosphoundecaprenol 4-beta-N-acetylglucosaminlytransferase (EC 2.4.1.227), encoded by 748671_._3_._peg_._805.
- ATP + NH3 + Undecaprenyl-diphospho-N-acetylmuramoyl-(N-acetylglucosamine)-L-alanyl-gamma-D-glutamyl-L-lysyl-D-alanyl-D-alanine -> ADP + Phosphate + H+ + Undecaprenyl-diphospho-N-acetylmuramoyl-(N-acetylglucosamine)-L-alanyl-D-isoglutaminyl-L-lysyl-D-alanyl-D-alanine in the cytosol. Undecaprenyl-diphospho-N-acetylmuramoyl-(N-acetylglucosamine)-L-alanyl-gamma-D-glutamyl-L-lysyl-D-alanyl-D-alanine:ammonia ligase (ADP-forming) (EC 6.3.5.-), encoded by 748671_._3_._peg_._1425.